Tyrosine metabolism in Lactobacillus johnsonii
Subsystem of Lactobacillus johnsonii strain 117k (Tjmoutinho/Lactobacillus), a genome-scale metabolic model of Lactobacillus johnsonii. It holds 4 reactions and 3 genes.
The model file names no subsystems; reactions are grouped by the subsystem or pathway that their identifiers have in BiGG, VMH, KEGG or MetaCyc, so a group may be only a fragment of its pathway.

- H+ + L-Tyrosine -> CO2 + Tyramine in the cytosol. L-tyrosine carboxy-lyase (tyramine-forming) (EC 4.1.1.25, 4.1.1.28), encoded by 33959_._333_._peg_._638.
- H+ + L-Dopa <-> CO2 + Dopamine in the cytosol. 3,4-Dihydroxy-L-phenylalanine carboxy-lyase (EC 4.1.1.25, 4.1.1.28), encoded by 33959_._333_._peg_._638.
- O2 + 2 p-hydroxyphenylpyruvate <-> 2 CO2 + 2 4-Hydroxyphenylacetate in the cytosol. 4-Hydroxyphenylpyruvate:oxygen oxidoreductase (decarboxylating) (EC 1.2.3.13), encoded by 33959_._333_._peg_._1262.
- NAD + 3,4-Dihydroxyphenylethyleneglycol <-> NADH + H+ + 3,4-Dihydroxymandelaldehyde in the cytosol. 3,4-Dihydroxyphenylethyleneglycol:NAD+ oxidoreductase (EC 1.1.1.1), encoded by 33959_._333_._peg_._337.

Genes: 33959_._333_._peg_._638, 33959_._333_._peg_._1262, 33959_._333_._peg_._337